Pterin biosynthesis in Rickettsia prowazekii str. Madrid E
Subsystem of Rickettsia prowazekii str. Madrid E SEED model (ModelSEED/ProjectNotebooks), a genome-scale metabolic model of Rickettsia prowazekii str. Madrid E. It holds 4 reactions and 1 gene.

reaction | equation | compartment | EC | gene rule | PMID
GTP 7,8-8,9-dihydrolase | H2O + GTP → Formamidopyrimidine nucleoside triphosphate | cytosol | 3.5.4.16 | peg.368 | -
Formamidopyrimidine nucleoside triphosphate 7,8-8,9-dihydrolase | H2O + Formamidopyrimidine nucleoside triphosphate ⇌ Formate + H+ + 2,5-Diaminopyrimidine nucleoside triphosphate | cytosol | 3.5.4.16 | peg.368 | -
GTP 7,8-8,9-dihydrolase | 2,5-Diaminopyrimidine nucleoside triphosphate ⇌ 2,5-Diamino-6-(5'-triphosphoryl-3',4'-trihydroxy-2'-oxopentyl)- amino-4-oxopyrimidine | cytosol | 3.5.4.16 | peg.368 | -
2-Amino-4-hydroxy-6-(erythro-1,2,3-trihydroxypropyl) | 2,5-Diamino-6-(5'-triphosphoryl-3',4'-trihydroxy-2'-oxopentyl)- amino-4-oxopyrimidine → H2O + 7,8-Dihydroneopterin 3'-triphosphate | cytosol | 3.5.4.16 | peg.368 | -